# One carbon pool by folate - Corynebacterium pseudotuberculosis 1002
KEGG pathway cpk00670
Organism: Corynebacterium pseudotuberculosis 1002 (Prokaryotes > Bacteria > Actinomycetota > Corynebacterium)
Genes are placed on KEGG's reference pathway by orthology. The organism may not use every step.
Class: Metabolism > Metabolism of cofactors and vitamins

C1-unit interconversion, prokaryotes (module M00140, complete in this genome)
(1) Tetrahydrofolate <=> 5,10-Methylenetetrahydrofolate. 5,10-Methylenetetrahydrofolate + Glycine + H2O <=> Tetrahydrofolate + L-Serine (R00945, EC 2.1.2.1). Catalysed by glycine hydroxymethyltransferase: CP1002_09475.
(2) 5,10-Methylenetetrahydrofolate <=> 5,10-Methenyltetrahydrofolate. 5,10-Methylenetetrahydrofolate + NADP+ <=> 5,10-Methenyltetrahydrofolate + NADPH (R01220, EC 1.5.1.5). Catalysed by methylenetetrahydrofolate dehydrogenase (NADP+) / methenyltetrahydrofolate cyclohydrolase: CP1002_02265.
(3) 5,10-Methenyltetrahydrofolate <=> 10-Formyltetrahydrofolate. 5,10-Methenyltetrahydrofolate + H2O <=> 10-Formyltetrahydrofolate + H+ (R01655, EC 3.5.4.9). Catalysed by methylenetetrahydrofolate dehydrogenase (NADP+) / methenyltetrahydrofolate cyclohydrolase: CP1002_02265.
(4) 10-Formyltetrahydrofolate <=> Tetrahydrofolate. Tetrahydrofolate + Formate + ATP <=> ADP + Orthophosphate + 10-Formyltetrahydrofolate (R00943, EC 6.3.4.3). Catalysed by formate--tetrahydrofolate ligase: CP1002_07890.

Further reactions
- 5-Methyltetrahydrofolate <=> Tetrahydrofolate. 5-Methyltetrahydrofolate + L-Homocysteine <=> Tetrahydrofolate + L-Methionine (R00946, EC 2.1.1.13). Catalysed by 5-methyltetrahydrofolate--homocysteine methyltransferase: metH (CP1002_07860).
- Tetrahydrofolate <=> 5,10-Methylenetetrahydrofolate. [Protein]-S8-aminomethyldihydrolipoyllysine + Tetrahydrofolate <=> Dihydrolipoylprotein + 5,10-Methylenetetrahydrofolate + Ammonia (R04125, EC 2.1.2.10). Catalysed by glycine cleavage system T protein (aminomethyltransferase): gcvT (CP1002_05900).
- 5,10-Methylenetetrahydrofolate <=> Dihydrofolate. dUMP + 5,10-Methylenetetrahydrofolate <=> Dihydrofolate + dTMP (R02101, EC 2.1.1.45). Catalysed by thymidylate synthase: CP1002_09950.
- Dihydrofolate <=> Tetrahydrofolate. Tetrahydrofolate + NAD+ <=> Dihydrofolate + NADH + H+ (R00936, EC 1.5.1.3). Catalysed by dihydrofolate reductase: CP1002_09955.
- Dihydrofolate <=> Tetrahydrofolate. Tetrahydrofolate + NADP+ <=> Dihydrofolate + NADPH + H+ (R00939, EC 1.5.1.3). Catalysed by dihydrofolate reductase: CP1002_09955.
- 5,10-Methylenetetrahydrofolate <=> Tetrahydrofolate. 5,10-Methylenetetrahydrofolate + dUMP + NADPH + H+ <=> Tetrahydrofolate + dTMP + NADP+ (R06613, EC 2.1.1.148). Catalysed by thymidylate synthase (FAD): CP1002_06750.
- 5,10-Methylenetetrahydrofolate => 5-Methyltetrahydrofolate. 5-Methyltetrahydrofolate + NAD+ <=> 5,10-Methylenetetrahydrofolate + NADH + H+ (R07168, EC 1.5.1.54). Catalysed by methylenetetrahydrofolate reductase (NADH): CP1002_06050.
- 5,10-Methenyltetrahydrofolate => Folinic acid. Folinic acid <=> 5,10-Methenyltetrahydrofolate + H2O (R02300, EC 2.1.2.10). Catalysed by glycine cleavage system T protein (aminomethyltransferase): gcvT.
- Folinic acid => 5,10-Methenyltetrahydrofolate. ATP + Folinic acid + H+ <=> ADP + Orthophosphate + 5,10-Methenyltetrahydrofolate (R02301, EC 6.3.3.2). Catalysed by 5-formyltetrahydrofolate cyclo-ligase: CP1002_09780.
- 5,10-Methenyltetrahydrofolate => Tetrahydrofolate. 5'-Phosphoribosylglycinamide + 5,10-Methenyltetrahydrofolate + H2O <=> 5'-Phosphoribosyl-N-formylglycinamide + Tetrahydrofolate (R04326, EC 2.1.2.2). Catalysed by phosphoribosylglycinamide formyltransferase 1: CP1002_09890.
- 10-Formyltetrahydrofolate => Tetrahydrofolate. L-Methionyl-tRNA + 10-Formyltetrahydrofolate <=> Tetrahydrofolate + N-Formylmethionyl-tRNA (R03940, EC 2.1.2.9). Catalysed by methionyl-tRNA formyltransferase: CP1002_07500.
- 10-Formyltetrahydrofolate <=> Tetrahydrofolate. 10-Formyltetrahydrofolate + 5'-Phosphoribosylglycinamide <=> Tetrahydrofolate + 5'-Phosphoribosyl-N-formylglycinamide (R04325, EC 2.1.2.2). Catalysed by phosphoribosylglycinamide formyltransferase 1: CP1002_09890.
- 10-Formyltetrahydrofolate <=> Tetrahydrofolate. 10-Formyltetrahydrofolate + 1-(5'-Phosphoribosyl)-5-amino-4-imidazolecarboxamide <=> Tetrahydrofolate + 1-(5'-Phosphoribosyl)-5-formamido-4-imidazolecarboxamide (R04560, EC 2.1.2.3). Catalysed by phosphoribosylaminoimidazolecarboxamide formyltransferase / IMP cyclohydrolase: purH (CP1002_09885).
- Folate => Tetrahydrofolate. Tetrahydrofolate + 2 NAD+ <=> Folate + 2 NADH + 2 H+ (R00937, EC 1.5.1.3). Catalysed by dihydrofolate reductase: CP1002_09955.
- Folate => Tetrahydrofolate. Tetrahydrofolate + 2 NADP+ <=> Folate + 2 NADPH + 2 H+ (R00940, EC 1.5.1.3). Catalysed by dihydrofolate reductase: CP1002_09955.
- Folate <=> Dihydrofolate. Dihydrofolate + NAD+ <=> Folate + NADH + H+ (R02235, EC 1.5.1.3). Catalysed by dihydrofolate reductase: CP1002_09955.
- Folate <=> Dihydrofolate. Dihydrofolate + NADP+ <=> Folate + NADPH + H+ (R02236, EC 1.5.1.3). Catalysed by dihydrofolate reductase: CP1002_09955.

Modules complete in this genome
- C1-unit interconversion, prokaryotes (M00140)
- Betaine biosynthesis, choline => betaine (M00555)
- Glycine cleavage system (M00621)
